Cardiolipin Biosynthesis CL(a-13:0/a-13:0/i-19:0/a-17:0)[rac] (SMP0356393)

Organism: Homo sapiens
Category: Metabolite Pathway / Metabolic

Summary:
Cardiolipin (CL) is an important component of the inner mitochondrial membrane where it constitutes about 20% of the total lipid composition. It is essential for the optimal function of numerous enzymes that are involved in mitochondrial energy metabolism (Wikipedia). Cardiolipin biosynthesis occurs mainly in the mitochondria, but there also exists an alternative synthesis route for CDP-diacylglycerol that takes place in the endoplasmic reticulum. This second route may supplement this pathway. All membrane-localized enzymes are coloured dark green in the image. First, dihydroxyacetone phosphate (or glycerone phosphate) from glycolysis is used by the cytosolic enzyme glycerol-3-phosphate dehydrogenase [NAD(+)] to synthesize sn-glycerol 3-phosphate. Second, the mitochondrial outer membrane enzyme glycerol-3-phosphate acyltransferase esterifies an acyl-group to the sn-1 position of sn-glycerol 3-phosphate to form 1-acyl-sn-glycerol 3-phosphate (lysophosphatidic acid or LPA). Third, the enzyme 1-acyl-sn-glycerol-3-phosphate acyltransferase converts LPA into phosphatidic acid (PA or 1,2-diacyl-sn-glycerol 3-phosphate) by esterifying an acyl-group to the sn-2 position of the glycerol backbone. PA is then transferred to the inner mitochondrial membrane to continue cardiolipin synthesis. Fourth, magnesium-dependent phosphatidate cytidylyltransferase catalyzes the conversion of PA into CDP-diacylglycerol. Fifth, CDP-diacylglycerol--glycerol-3-phosphate 3-phosphatidyltransferase synthesizes phosphatidylglycerophosphate (PGP). Sixth, phosphatidylglycerophosphatase and protein-tyrosine phosphatase dephosphorylates PGP to form phosphatidylglycerol (PG). Last, cardiolipin synthase catalyzes the synthesis of cardiolipin by transferring a phosphatidyl group from a second CDP-diacylglycerol to PG. It requires a divalent metal cation cofactor.

Proteins:
Glycerol-3-phosphate dehydrogenase [NAD(+)], cytoplasmic (GPD1, P21695); 1-Acyl-sn-glycerol-3-phosphate acyltransferase epsilon (AGPAT5, Q9NUQ2); Phosphatidate cytidylyltransferase 2 (CDS2, O95674); CDP-diacylglycerol--glycerol-3-phosphate 3-phosphatidyltransferase, mitochondrial (PGS1, Q32NB8); Phosphatidylglycerophosphatase and protein-tyrosine phosphatase 1 (PTPMT1, Q8WUK0); Cardiolipin synthase (CRLS1, Q9UJA2); Glycerol-3-phosphate acyltransferase

Genes in the diagram:
GPAM

Metabolites:
Anteisotridecanoyl-CoA; CDP-DG(a-13:0/a-13:0); CDP-DG(i-19:0/a-17:0); Coenzyme A; Cytidine monophosphate; Cytidine triphosphate; Dihydroxyacetone phosphate; Glycerol 3-phosphate; Hydrogen Ion; LysoPA(a-13:0/0:0); NAD; NADH; PA(a-13:0/a-13:0); PG(16:0/16:0); PGP(a-13:0/a-13:0); Phosphate; Pyrophosphate; Water

Reactions among these elements:
1. Dihydroxyacetone phosphate + NADH => Glycerol 3-phosphate + NAD; catalysed by Glycerol-3-phosphate dehydrogenase [NAD(+)], cytoplasmic (GPD1)
2. Anteisotridecanoyl-CoA + Glycerol 3-phosphate => Coenzyme A + LysoPA(a-13:0/0:0); catalysed by Glycerol-3-phosphate acyltransferase (GPAM)
3. LysoPA(a-13:0/0:0) + Anteisotridecanoyl-CoA => PA(a-13:0/a-13:0) + Coenzyme A; catalysed by 1-Acyl-sn-glycerol-3-phosphate acyltransferase epsilon (AGPAT5)
4. Cytidine triphosphate + PA(a-13:0/a-13:0) => Pyrophosphate + CDP-DG(a-13:0/a-13:0); catalysed by Phosphatidate cytidylyltransferase 2 (CDS2)
5. CDP-DG(a-13:0/a-13:0) + Glycerol 3-phosphate => PGP(a-13:0/a-13:0) + Cytidine monophosphate; catalysed by CDP-diacylglycerol--glycerol-3-phosphate 3-phosphatidyltransferase, mitochondrial (PGS1)

References:
PMID 16678169, PMID 21173190, PMID 22409430, PMID 16460752, PMID 24549054, PMID 7772607, PMID 14702039, PMID 17974005